Sulfur metabolism in Helicobacter pylori Hp A 8
Subsystem of AGORA2 Helicobacter pylori Hp A 8, a genome-scale metabolic model of Helicobacter pylori Hp A 8, version 2.01. It holds 5 reactions and 8 genes.
Reactions are grouped by the subsystem they have in other AGORA2 strains.

1. S-Alkyl-L-cysteine S-oxide alkyl-sulfenate-lyase (ACOASL)
   S-Alkyl-L-cysteine S-oxide <=> 2-aminoacrylic acid + Alkyl sulfenate  (cytoplasm)
   Genes: WP_001242846.1

2. thiol-containing-reductant:hydroperoxide oxidoreductase (H2O2OR)
   2 Aryl thiol + Hydroperoxide <=> H2O + alcohol + Oxidized thiol-containing reductant (R-S-S-R)  (cytoplasm)
   Genes: WP_000961643.1 or WP_000412952.1

3. 2-mercaptoethanesulfonate,acetoacetate:NADP+ oxidoreductase (MESAAOR)
   Acetoacetate + Coenzyme M + NADP+ <=> CO2 + NADPH + 2-(2-Oxopropylthio)ethanesulfonate  (cytoplasm)
   Genes: WP_000564398.1

4. Thioredoxin reductase (EC 1.8.1.9) (TRDRr)
   H+ + NADPH + Oxidized thioredoxin <=> NADP+ + Reduced thioredoxin  (cytoplasm)
   Genes: DV54_RS05835

5. Thiosulfate thiol sulfurtransferase (TSULST)
   2 Reduced glutathione + thiosulfate(2-) <=> Oxidized glutathione + Hydrogen sulfide + Sulfite  (cytoplasm)
   Genes: DV54_RS08000 or WP_001201080.1 or DV54_RS02690